Pathway: O-Antigen nucleotide sugar biosynthesis - Rathayibacter toxicus 70137
KEGG pathway rtx00541
Organism: Rathayibacter toxicus 70137 (Prokaryotes > Bacteria > Actinomycetota > Rathayibacter)
Derived from the reference map by orthology, which does not show that the pathway is active here.
Class: Metabolism > Glycan biosynthesis and metabolism

## dTDP-L-Rha biosynthesis, Glc-1P => dTDP-L-Rha (module M00793, complete in this genome)
Step 1: D-Glucose 1-phosphate => dTDP-glucose. dTTP + D-Glucose 1-phosphate <=> Diphosphate + dTDP-glucose (R02328, EC 2.7.7.24). Catalysed by glucose-1-phosphate thymidylyltransferase: TI83_08850.
Step 2: dTDP-glucose => dTDP-4-oxo-6-deoxy-D-glucose. dTDP-glucose <=> dTDP-4-oxo-6-deoxy-D-glucose + H2O (R06513, EC 4.2.1.46). Catalysed by dTDP-glucose 4,6-dehydratase: TI83_07990.
Step 3: dTDP-4-oxo-6-deoxy-D-glucose <=> dTDP-4-dehydro-beta-L-rhamnose (R06514, EC 5.1.3.13). Catalysed by dTDP-4-dehydrorhamnose 3,5-epimerase: TI83_08855.
Step 4: dTDP-4-dehydro-beta-L-rhamnose => dTDP-L-rhamnose. dTDP-L-rhamnose + NADP+ <=> dTDP-4-dehydro-beta-L-rhamnose + NADPH + H+ (R02777, EC 1.1.1.133). Catalysed by dTDP-4-dehydrorhamnose reductase: TI83_08860, TI83_00540.

## Further reactions
UDP-glucose => UDP-glucuronate. UDP-glucose + H2O + 2 NAD+ <=> UDP-glucuronate + 2 NADH + 2 H+ (R00286, EC 1.1.1.22). Catalysed by UDPglucose 6-dehydrogenase: TI83_09405.
GDP-mannose => GDP-4-dehydro-6-deoxy-D-mannose. GDP-mannose <=> GDP-4-dehydro-6-deoxy-D-mannose + H2O (R00888, EC 4.2.1.47). Catalysed by GDPmannose 4,6-dehydratase: TI83_08785, TI83_08790.
D-Mannose 1-phosphate <=> GDP-mannose. GTP + D-Mannose 1-phosphate <=> Diphosphate + GDP-mannose (R00885, EC 2.7.7.13). Catalysed by mannose-1-phosphate guanylyltransferase: TI83_09010.
D-Glucose 1-phosphate <=> UDP-glucose. UTP + D-Glucose 1-phosphate <=> Diphosphate + UDP-glucose (R00289, EC 2.7.7.9). Catalysed by UTP--glucose-1-phosphate uridylyltransferase: TI83_03530.
N-Acetyl-alpha-D-glucosamine 1-phosphate => UDP-N-acetyl-alpha-D-glucosamine. UTP + N-Acetyl-alpha-D-glucosamine 1-phosphate <=> Diphosphate + UDP-N-acetyl-alpha-D-glucosamine (R00416, EC 2.7.7.23). Catalysed by bifunctional UDP-N-acetylglucosamine pyrophosphorylase / glucosamine-1-phosphate N-acetyltransferase: glmU (TI83_03700).

## Other genes on the map
TI83_08760: UDP-glucose 4-epimerase [K01784; EC 5.1.3.2]
TI83_07455: hypothetical protein [K01784; EC 5.1.3.2]
TI83_07505: hypothetical protein [K01784; EC 5.1.3.2]
TI83_08765: hypothetical protein [K01809; EC 5.3.1.8]
TI83_08960: phosphomannomutase [K01840; EC 5.4.2.8]

## Modules complete in this genome
dTDP-L-Rha biosynthesis, Glc-1P => dTDP-L-Rha (M00793)
